Streptomycin biosynthesis in Thermaerobacter marianensis (strain ATCC 700841 / DSM 12885 / JCM 10246 / 7p75a)
Subsystem of Path2Models BMID000000140967, a genome-scale metabolic model of Thermaerobacter marianensis (strain ATCC 700841 / DSM 12885 / JCM 10246 / 7p75a). It holds 4 reactions and 6 genes.
The model assigns no subsystems; reactions are grouped by the KEGG pathway of their KEGG reaction, so a group may be only a fragment of its pathway. Arrows are two-way because the pipeline did not curate directions.

- H(+) + beta-D-glucose 6-phosphate(2-) + ADP <=> ATP + D-glucopyranose in the intracellular. ATP:D-glucose 6-phosphotransferase (EC 2.7.1.1, 2.7.1.2), encoded by Tmar_0507. KEGG R00299.
- beta-D-glucose 6-phosphate(2-) <=> 1D-myo-inositol 3-phosphate(2-) in the intracellular. 1D-myo-inositol-3-phosphate lyase (isomerizing) (EC 5.5.1.4), encoded by Tmar_0125 or MetaCyc_GHKT_145_MONOMER. KEGG R07324.
- H2O + 1D-myo-inositol 3-phosphate(2-) <=> myo-inositol + phosphate in the intracellular. 1D-myo-Inositol 3-phosphate phosphohydrolase (EC 3.1.3.25), encoded by Tmar_0779 or MetaCyc_GHKT_809_MONOMER. KEGG R01187.
- beta-D-glucose 6-phosphate(2-) <=> alpha-D-glucose 1-phosphate(2-) in the intracellular. alpha-D-Glucose 1-phosphate 1,6-phosphomutase (EC 5.4.2.2, 5.4.2.5), encoded by Tmar_1881. KEGG R08639.

Genes: Tmar_0507, Tmar_0779, MetaCyc_GHKT_809_MONOMER, Tmar_0125, MetaCyc_GHKT_145_MONOMER, Tmar_1881